GCA_002222615.2 (dienerlab/2026_strain_course): S-methyl-5-thio-alpha-D-ribose 1-phosphate degradation II
Organism: an organism or community that the file does not name
3 reactions and 4 genes.

- MTTL + O-Acetyl-L-homoserine → H+ + L-Methionine + Acetate in the cytosol. O-acetyl-L-homoserine:methanethiol 3-amino-3-carboxypropyltransferase (EC 2.5.1.49), encoded by CP022412_2_1285 or CP022412_2_3471.
- O-Acetyl-L-homoserine + H2S → Homocysteine + Acetate in the cytosol. O-acetyl-L-homoserine:hydrogen sulfide S-(3-amino-3-carboxypropyl)transferase (EC 2.5.1.49), encoded by CP022412_2_1285 or CP022412_2_3471.
- O-Acetyl-L-serine + H2S2O3 + trdrd → H+ + Acetate + L-Cysteine + Sulfite + trdox in the cytosol. O3-acetyl-L-serine:thiosulfate 2-amino-2-carboxyethyltransferase (reducing, L-cysteine-forming) (EC 2.5.1.49), encoded by CP022412_2_1285 or CP022412_2_3380 or CP022412_2_3471 or CP022412_2_629.

Genes: CP022412_2_1285, CP022412_2_3471, CP022412_2_3380, CP022412_2_629